One subsystem of AGORA2 Escherichia coli KTE153, a genome-scale metabolic model of Escherichia coli KTE153, version 2.01: 13 reactions and 11 genes.

1. ATP:Pantothenate 4-Phosphotransferase, EC 2.7.1.33
   ATP + pantetheine ⇌ ADP + H+ + Pantetheine 4-phosphate  (cytosol)
   Genes: 1169393.3.4254_7.peg

2. Phosphopantetheine Adenylyltransferase (Ec 2.7.7.3)
   ATP + H+ + Pantetheine 4-phosphate → Dephospho-CoA + Diphosphate  (cytosol)
   Genes: 1169393.3.3873_15.peg

3. Dephospho Coenzyme A Kinase, EC 2.7.1.24
   ATP + Dephospho-CoA → ADP + CoA + H+  (cytosol)
   Genes: 1169393.3.224_12.peg

4. 2 dehydropantoate formaldehyde lyase 3 methyl 2 oxobutanoate forming
   2-Dehydropantoate ⇌ 3-methyl-2-oxobutanoate + formaldehyde  (cytosol)
   Genes: WKA_RS02600

5. 3-methyl-2-oxobutanoate hydroxymethyltransferase, EC 2.1.2.11
   3-methyl-2-oxobutanoate + H2O + 5,10-Methylenetetrahydrofolate → 2-Dehydropantoate + 5,6,7,8-Tetrahydrofolate  (cytosol)
   Genes: 1169393.3.260.peg

6. 2-dehydropantoate 2-reductase, EC 1.1.1.169
   2-Dehydropantoate + H+ + NADPH → NADP+ + (R)-Pantoate  (cytosol)
   Genes: 1169393.3.575.peg

7. pantothenate synthase, EC 6.3.2.1
   beta-alanine + ATP + (R)-Pantoate → AMP + H+ + (R)-Pantothenate + Diphosphate  (cytosol)
   Genes: 1169393.3.259.peg

8. Pantothenate Kinase, EC 2.7.1.33
   ATP + (R)-Pantothenate → D-4-Phosphopantothenate + ADP + H+  (cytosol)
   Genes: 1169393.3.4254_7.peg

9. Phosphopantothenate-Cysteine Ligase, EC 6.3.2.-, 6.3.2.5
   D-4-Phosphopantothenate + ATP + L-cysteine → N-((R)-4-Phosphopantothenoyl)-L-cysteine + AMP + H+ + Diphosphate  (cytosol)
   Genes: WKA_RS04605

10. Phosphopantothenoylcysteine Decarboxylase, EC 4.1.1.36
   N-((R)-4-Phosphopantothenoyl)-L-cysteine + H+ → CO2 + Pantetheine 4-phosphate  (cytosol)
   Genes: 1169393.3.3878.peg

11. (R)-4-Phosphopantothenate:L-Cysteine Ligase Ec:6.3.2.5
   D-4-Phosphopantothenate + CTP + L-cysteine → N-((R)-4-Phosphopantothenoyl)-L-cysteine + CMP + H+ + Diphosphate  (cytosol)
   Genes: 1169393.3.3878.peg

12. acyl-carrier protein synthase, EC 2.7.8.7
   apoprotein + CoA → acyl carrier protein + H+ + adenosine 3,5-bismonophosphate(4-)  (cytosol)
   Genes: WKA_RS10080

13. [acyl-carrier-protein] phosphodiesterase, EC 3.1.4.14
   acyl carrier protein + H2O → apoprotein + H+ + Pantetheine 4-phosphate  (cytosol)
   Genes: WKA_RS20345

Genes: WKA_RS02600, WKA_RS10080, WKA_RS20345, 1169393.3.224_12.peg, 1169393.3.575.peg, 1169393.3.260.peg, 1169393.3.259.peg, 1169393.3.4254_7.peg, 1169393.3.3878.peg, WKA_RS04605, 1169393.3.3873_15.peg

Subsystem: CoA synthesis